A KEGG organism pathway
Organism: Campylobacter lari RM16712 (Prokaryotes > Bacteria > Campylobacterota > Campylobacter)
Genes are placed on KEGG's reference pathway by orthology. The organism may not use every step.

Reactions
alpha-Aminopropiononitrile => Alanine. alpha-Aminopropiononitrile + 2 H2O <=> Alanine + Ammonia (R03542, EC 3.5.5.1). Catalysed by nitrilase: UPTC16712_1164.
gamma-Amino-gamma-cyanobutanoate => Glutamate. gamma-Amino-gamma-cyanobutanoate + 2 H2O <=> Glutamate + Ammonia (R01887, EC 3.5.5.1). Catalysed by nitrilase: UPTC16712_1164.
L-Asparagine => L-Aspartate. L-Asparagine + H2O <=> L-Aspartate + Ammonia (R00485, EC 3.5.1.1). Catalysed by L-asparaginase: ansB (UPTC16712_0091); L-asparaginase / beta-aspartyl-peptidase: UPTC16712_1384.
Glycine <=> L-Serine. 5,10-Methylenetetrahydrofolate + Glycine + H2O <=> Tetrahydrofolate + L-Serine (R00945, EC 2.1.2.1). Catalysed by glycine hydroxymethyltransferase: glyA (UPTC16712_0495).

This pathway is Cyanoamino acid metabolism - Campylobacter lari RM16712.
KEGG pathway clm00460
Class: Metabolism > Metabolism of other amino acids
